S16_minglc_871_04-11-2021 (andreas-wagner-uzh/community-assembly-2022): Butanoate metabolism
Organism: an organism or community that the file does not name
5 reactions.
The model file names no subsystems; reactions are grouped by the subsystem or pathway that their identifiers have in BiGG, VMH, KEGG or MetaCyc, so a group may be only a fragment of its pathway.

1. (R)-Acetoin:NAD+ oxidoreductase
   NAD + (-)-acetoin <-> NADH + H+ + DTYL  (cytosol)

2. (R)-Malate hydro-lyase
   mal-D <-> H2O + Maleate  (cytosol)

3. Maleate cis-trans-isomerase
   Maleate -> fum  (cytosol)

4. 4-hydroxybutyryl-CoA dehydratase
   4-Hydroxybutyryl-CoA <-> H2O + 3-Butenoyl-CoA  (cytosol)

5. 2-Hydroxyglutarate:(acceptor) 2-oxidoreductase
   2-Oxoglutarate + fadh2 -> FAD + 2-Hydroxyglutarate  (cytosol)